One subsystem of B_bin.31 (SizheQiu/OralMicroIX), a genome-scale metabolic model of an organism or community that the file does not name: 22 reactions and 2 genes.
The model file names no subsystems; reactions are grouped by the subsystem or pathway that their identifiers have in BiGG, VMH, KEGG or MetaCyc, so a group may be only a fragment of its pathway.

1. 2-acyl-glycerophospho-ethanolamine acyltransferase (n-C12:0)
   2-Acyl-sn-glycero-3-phosphoethanolamine (n-C12:0) + ATP + Dodecanoate (n-C12:0) => AMP + Phosphatidylethanolamine (didodecanoyl, n-C12:0) + Diphosphate  (cytosol)

2. 2-acyl-glycerophospho-ethanolamine acyltransferase (n-C16:0), EC 2.3.1.40
   2-Acyl-sn-glycero-3-phosphoethanolamine (n-C16:0) + ATP + Hexadecanoate (n-C16:0) => AMP + Phosphatidylethanolamine (dihexadecanoyl, n-C16:0) + Diphosphate  (cytosol)

3. 2-acyl-glycerophospho-ethanolamine acyltransferase (n-C18:0), EC 2.3.1.40
   2-Acyl-sn-glycero-3-phosphoethanolamine (n-C18:0) + ATP + Octadecanoate (n-C18:0) => AMP + Phosphatidylethanolamine (dioctadecanoyl, n-C18:0) + Diphosphate  (cytosol)

4. 2-acyl-glycerophospho-ethanolamine acyltransferase (n-C18:1)
   2-Acyl-sn-glycero-3-phosphoethanolamine (n-C18:1) + ATP + Octadecenoate (n-C18:1) => AMP + Phosphatidylethanolamine (dioctadec-11-enoyl, n-C18:1) + Diphosphate  (cytosol)

5. 2-acyl-glycerophospho-glycerol acyltransferase (n-C14:0)
   2-Acyl-sn-glycero-3-phosphoglycerol (n-C14:0) + ATP + Tetradecanoate (n-C14:0) => AMP + Phosphatidylglycerol (ditetradecanoyl, n-C14:0) + Diphosphate  (cytosol)

6. Acyl-(acyl carrier protein):phosphate acyltransferase (C14:1)
   H+ + Phosphate + Cis-tetradec-7-enoyl-[acyl-carrier protein] (n-C14:1) => Acyl carrier protein + Tetradecanoyl-phosphate (n-C14:1)  (cytosol)

7. Acylphosphatase (C14:1)
   H2O + Tetradecanoyl-phosphate (n-C14:1) => 2 H+ + Phosphate + Tetradecenoate (n-C14:1)  (cytosol)

8. 2-acyl-glycerophospho-ethanolamine acyltransferase (n-C14:1)
   2-Acyl-sn-glycero-3-phosphoethanolamine (n-C14:1) + ATP + Tetradecenoate (n-C14:1) => AMP + Phosphatidylethanolamine (ditetradec-7-enoyl, n-C14:1) + Diphosphate  (cytosol)

9. Aldose reductase (acetol)
   Acetol cytosol + H+ + Nicotinamide adenine dinucleotide - reduced => (R)-Propane-1,2-diol + Nicotinamide adenine dinucleotide  (cytosol)

10. Cardiolipin synthase (n-C16:0)
   2 Phosphatidylglycerol (dihexadecanoyl, n-C16:0) <=> Cardiolipin (tetrahexadecanoyl, n-C16:0) + Glycerol  (cytosol)
   Genes: k141_621187_length_14237_cov_13_9852_4

11. CLS
   CDP-1,2-dihexadecanoylglycerol + Phosphatidylglycerol (dihexadecanoyl, n-C16:0) <=> Cardiolipin (tetrahexadecanoyl, n-C16:0) + CMP + H+  (cytosol)

12. Phospholipase A1 (phosphatidylethanolamine, n-C12:0) (periplasm)
   H2O + Phosphatidylethanolamine (didodecanoyl, n-C12:0) => 2-Acyl-sn-glycero-3-phosphoethanolamine (n-C12:0) + Dodecanoate (n-C12:0) + H+  (periplasm)

13. Phospholipase A1 (phosphatidylethanolamine, n-C14:1) (periplasm)
   H2O + Phosphatidylethanolamine (ditetradec-7-enoyl, n-C14:1) => 2-Acyl-sn-glycero-3-phosphoethanolamine (n-C14:1) + H+ + Tetradecenoate (n-C14:1)  (periplasm)

14. Phospholipase A1 (phosphatidylethanolamine, n-C16:0) (periplasm), EC 3.1.1.32
   H2O + Phosphatidylethanolamine (dihexadecanoyl, n-C16:0) => 2-Acyl-sn-glycero-3-phosphoethanolamine (n-C16:0) + H+ + Hexadecanoate (n-C16:0)  (periplasm)

15. Phospholipase A1 (phosphatidylethanolamine, n-C18:0) (periplasm), EC 3.1.1.32
   H2O + Phosphatidylethanolamine (dioctadecanoyl, n-C18:0) => 2-Acyl-sn-glycero-3-phosphoethanolamine (n-C18:0) + H+ + Octadecanoate (n-C18:0)  (periplasm)

16. Phospholipase A1 (phosphatidylethanolamine, n-C18:1) (periplasm)
   H2O + Phosphatidylethanolamine (dioctadec-11-enoyl, n-C18:1) => 2-Acyl-sn-glycero-3-phosphoethanolamine (n-C18:1) + H+ + Octadecenoate (n-C18:1)  (periplasm)

17. Phospholipase A1 (phosphatidylglycerol, n-C14:0) (periplasm)
   H2O + Phosphatidylglycerol (ditetradecanoyl, n-C14:0) => 2-Acyl-sn-glycero-3-phosphoglycerol (n-C14:0) + H+ + Tetradecanoate (n-C14:0)  (periplasm)

18. Glycerol 3 phosphate dehydrogenase  NAD, EC 1.1.1.8, 1.1.1.94
   Dihydroxyacetone phosphate + H+ + Nicotinamide adenine dinucleotide - reduced <=> Glycerol 3-phosphate + Nicotinamide adenine dinucleotide  (cytosol)

19. CDP-Diacylglycerol pyrophostatase (n-C14:0), EC 3.6.1.26
   CDP-1,2-ditetradecanoylglycerol + H2O => CMP + 2 H+ + 1,2-ditetradecanoyl-sn-glycerol 3-phosphate  (cytosol)

20. CDP-diacylglycerol synthetase (n-C14:0), EC 2.7.7.41
   CTP + H+ + 1,2-ditetradecanoyl-sn-glycerol 3-phosphate => CDP-1,2-ditetradecanoylglycerol + Diphosphate  (cytosol)
   Genes: k141_1153567_length_3419_cov_11_9262_3

21. CDP-Diacylglycerol pyrophostatase (n-C16:0), EC 3.6.1.26
   CDP-1,2-dihexadecanoylglycerol + H2O => CMP + 2 H+ + 1,2-dihexadecanoyl-sn-glycerol 3-phosphate  (cytosol)

22. CDP-diacylglycerol synthetase (n-C16:0), EC 2.7.7.41
   CTP + H+ + 1,2-dihexadecanoyl-sn-glycerol 3-phosphate => CDP-1,2-dihexadecanoylglycerol + Diphosphate  (cytosol)
   Genes: k141_1153567_length_3419_cov_11_9262_3

Subsystem: Glycerophospholipid metabolism